KBase model GCF_000208405.1: D-Glutamine and D-glutamate metabolism
Organism: Selenomonas sputigena ATCC 35185
3 reactions and 3 genes.
The model file names no subsystems; reactions are grouped by the subsystem or pathway that their identifiers have in BiGG, VMH, KEGG or MetaCyc, so a group may be only a fragment of its pathway.

- ATP + L-Alanine + UDP-MurNAc → ADP + Phosphate + H+ + UDP-N-acetylmuramoyl-L-alanine in the cytosol. UDP-N-acetylmuramate:L-alanine ligase (ADP-forming) (EC 6.3.2.8), encoded by SELSP_RS09205.
- ATP + D-Glutamate + UDP-N-acetylmuramoyl-L-alanine → ADP + Phosphate + H+ + UDP-N-acetylmuramoyl-L-alanyl-D-glutamate in the cytosol. UDP-N-acetylmuramoyl-L-alanine:D-glutamate ligase(ADP-forming) (EC 6.3.2.9), encoded by SELSP_RS09215.
- L-Glutamate ⇌ D-Glutamate in the cytosol. glutamate racemase (EC 5.1.1.3), encoded by SELSP_RS04555.

Genes: SELSP_RS09205, SELSP_RS09215, SELSP_RS04555